One subsystem of AGORA2 Alistipes onderdonkii DSM 19147, a genome-scale metabolic model of Alistipes onderdonkii DSM 19147, version 2.01: 12 reactions and 12 genes.

reaction | equation | compartment | EC | gene rule | PMID
adenylsuccinate lyase | N6-(1,2-Dicarboxyethyl)-AMP <-> AMP + Fumarate | cytosol | 4.3.2.2 | 1120974.3.peg.2965 | -
adenylosuccinate lyase | (S)-2-[5-Amino-1-(5-phospho-D-ribosyl)imidazole-4-carboxamido]succinate <-> 5-Amino-1-(5-Phospho-D-ribosyl)imidazole-4-carboxamide + Fumarate | cytosol | 4.3.2.2 | 1120974.3.peg.2965 | -
Phosphoribosylaminoimidazolecarboxamide Formyltransferase | 10-Formyltetrahydrofolate + 5-Amino-1-(5-Phospho-D-ribosyl)imidazole-4-carboxamide <-> 5-Formamido-1-(5-phospho-D-ribosyl)imidazole-4-carboxamide + 5,6,7,8-Tetrahydrofolate | cytosol | 2.1.2.3 | 1120974.3.2440_12.peg | -
IMP Cyclohydrolase | H2O + IMP <-> 5-Formamido-1-(5-phospho-D-ribosyl)imidazole-4-carboxamide | cytosol | 2.1.2.3, 3.5.4.10 | 1120974.3.2440_12.peg | -
Glutamine Phosphoribosyldiphosphate Amidotransferase | L-glutamine + H2O + 5-Phospho-alpha-D-ribose 1-diphosphate -> L-glutamate + Diphosphate + 5-Phospho-beta-D-ribosylamine | cytosol | 2.4.2.14 | 1120974.3.2437.peg | -
phosphoribosylglycinamide synthetase | ATP + Glycine + 5-Phospho-beta-D-ribosylamine -> ADP + N1-(5-Phospho-D-ribosyl)glycinamide + H+ + phosphate | cytosol | 6.3.4.13 | 1120974.3.2441.peg | -
phosphoribosylglycinamide formyltransferase, irreversible | 10-Formyltetrahydrofolate + N1-(5-Phospho-D-ribosyl)glycinamide -> N2-Formyl-N1-(5-phospho-D-ribosyl)glycinamide + H+ + 5,6,7,8-Tetrahydrofolate | cytosol | 2.1.2.2 | 1120974.3.1988_4.peg or 1120974.3.2439_3.peg | -
Phosphoribosylformylglycinamidine Synthase | ATP + N2-Formyl-N1-(5-phospho-D-ribosyl)glycinamide + L-glutamine + H2O -> ADP + 2-(Formamido)-N1-(5-phospho-D-ribosyl)acetamidine + L-glutamate + H+ + phosphate | cytosol | 6.3.5.3 | 1120974.3.2435_5_6.peg or 1120974.3.2435_5_6.peg | -
phosphoribosylaminoimidazole synthase | ATP + 2-(Formamido)-N1-(5-phospho-D-ribosyl)acetamidine -> ADP + 5-amino-1-(5-phospho-D-ribosyl)imidazole + 2 H+ + phosphate | cytosol | 6.3.3.1 | 1120974.3.2438_8.peg | -
Phosphoribosylaminoimidazole carboxylase | 5-amino-1-(5-phospho-D-ribosyl)imidazole + ATP + Bicarbonate -> 5-amino-1-(5-phospho-D-ribosyl)imidazole-4-carboxylate + ADP + H+ + phosphate | cytosol | 4.1.1.21 | 1120974.3.2433_22.peg or 1120974.3.2434_9.peg | -
phosphoribosylaminoimidazolesuccinocarboxamide synthase | 5-amino-1-(5-phospho-D-ribosyl)imidazole-4-carboxylate + L-aspartate + ATP -> (S)-2-[5-Amino-1-(5-phospho-D-ribosyl)imidazole-4-carboxamido]succinate + ADP + H+ + phosphate | cytosol | 6.3.2.6 | 1120974.3.2436_10.peg | -
GAR transformylase-T | ATP + Formate + N1-(5-Phospho-D-ribosyl)glycinamide -> ADP + N2-Formyl-N1-(5-phospho-D-ribosyl)glycinamide + H+ + phosphate | cytosol | 2.1.2.- | g.29550.CDS.1712 | -

Genes: 1120974.3.peg.2965, 1120974.3.2440_12.peg, 1120974.3.2433_22.peg, 1120974.3.2434_9.peg, 1120974.3.1988_4.peg, 1120974.3.2439_3.peg, g.29550.CDS.1712, 1120974.3.2437.peg, 1120974.3.2441.peg, 1120974.3.2438_8.peg, 1120974.3.2436_10.peg, 1120974.3.2435_5_6.peg

Subsystem: Purine synthesis